Clostridium_innocuum_HFG2 (aitorres2/Analysis-of-Metabolic-Interactions-in-a-Synthetic-Consortium-Including-Butyrogenic-Gut-Microbes): sucrose degradation V (sucrose alpha-glucosidase)
Organism: [Clostridium] innocuum
7 reactions and 5 genes.

- H2O + Sucrose → D-Glucose + D-Fructose in the cytosol. sucrose glucohydrolase (EC 3.2.1.26, 3.2.1.48), encoded by contig_56_195937_194303 or contig_7_4947_6233.
- D-fructose-1,6-bisphosphate ⇌ Glycerone-phosphate + Glyceraldehyde3-phosphate in the cytosol. D-fructose-1,6-bisphosphate D-glyceraldehyde-3-phosphate-lyase (glycerone-phosphate-forming) (EC 4.1.2.13, 4.1.2.7), encoded by contig_19_170233_169370 or contig_5_70336_69455.
- Glyceraldehyde3-phosphate ⇌ Glycerone-phosphate in the cytosol. D-glyceraldehyde-3-phosphate aldose-ketose-isomerase (EC 5.3.1.1), encoded by contig_20_12102_11371.
- Sedoheptulose 1,7-bisphosphate ⇌ Glycerone-phosphate + D-Erythrose4-phosphate in the cytosol. Sedoheptulose 1,7-bisphosphate D-glyceraldehyde-3-phosphate-lyase (EC 4.1.2.13, 4.1.2.7), encoded by contig_19_170233_169370 or contig_5_70336_69455.
- D-fructose-1-phosphate ⇌ Glycerone-phosphate + D-Glyceraldehyde in the cytosol. D-Fructose 1-phosphate D-glyceraldehyde-3-phosphate-lyase (EC 4.1.2.13, 4.1.2.7), encoded by contig_19_170233_169370 or contig_5_70336_69455.
- 1,6-di-O-phosphonato-beta-D-fructofuranose ⇌ Glycerone-phosphate + Glyceraldehyde3-phosphate in the cytosol. beta-D-fructose-1,6-bisphosphate D-glyceraldehyde-3-phosphate-lyase (glycerone-phosphate-forming) (EC 4.1.2.13, 4.1.2.7), encoded by contig_19_170233_169370 or contig_5_70336_69455.
- H2O + Sucrose → ALPHA-D-GLUCOSE + FRUCTOSE in the cytosol. sucrose alpha-glucohydrolase (EC 3.2.1.26, 3.2.1.48), encoded by contig_7_4947_6233.